Glutathione metabolism in Bacteroides fragilis CL03T12C07
Subsystem of AGORA2 Bacteroides fragilis CL03T12C07, a genome-scale metabolic model of Bacteroides fragilis CL03T12C07, version 2.01. It holds 6 reactions and 9 genes.

1. Alanyl Aminopeptidase (Cys-Gly), EC 3.4.11.1, 3.4.11.2, 3.4.11.23, 3.4.13.-, 3.4.13.18
   L-cysteinylglycine + Water -> L-cysteine + Glycine  (cytosol)
   Genes: (HMPREF1067_RS20065 or HMPREF1067_RS04485) or HMPREF1067_RS15295 or (HMPREF1067_RS14845 or HMPREF1067_RS12215)

2. Gamma-Glutamylcysteine Synthetase, EC 6.3.2.2
   ATP + L-cysteine + L-glutamate -> ADP + gamma-L-Glutamyl-L-cysteine + proton + hydrogenphosphate  (cytosol)
   Genes: HMPREF1067_RS15610

3. Glutathione Synthetase, EC 6.3.2.3
   ATP + gamma-L-Glutamyl-L-cysteine + Glycine -> ADP + Reduced glutathione + proton + hydrogenphosphate  (cytosol)
   Genes: HMPREF1067_RS15610

4. Glutathione: 15-HPETE oxidoreductase
   15(S)-HPETE(1-) + 2 Reduced glutathione <-> Oxidized glutathione + Water + (15S)-15-Hydroxy-5,8,11-cis-13-trans-eicosatetraenoate  (cytosol)
   Genes: WP_005790996.1

5. Glutathione Peroxidase, EC 1.11.1.9
   2 Reduced glutathione + Hydrogen peroxide -> Oxidized glutathione + 2 Water  (cytosol)
   Genes: WP_005790996.1 or WP_005790996.1

6. trypanothione:hydroperoxide oxidoreductase
   N1,N8-Bis(glutathionyl)spermidine + Hydroperoxide <-> Water + ROH + Trypanothione disulfide  (cytosol)
   Genes: WP_005785915.1 or WP_005785789.1

Genes: HMPREF1067_RS20065, HMPREF1067_RS04485, HMPREF1067_RS15295, HMPREF1067_RS14845, HMPREF1067_RS12215, HMPREF1067_RS15610, WP_005790996.1, WP_005785915.1, WP_005785789.1